Glycolysis / Gluconeogenesis - Campylobacter fetus subsp. venerealis cfvi03/293
KEGG pathway cfv00010
Organism: Campylobacter fetus subsp. venerealis cfvi03/293 (Prokaryotes > Bacteria > Campylobacterota > Campylobacter)
Projected from a reference pathway through KEGG orthologs, so not all of it need apply to this organism.
Class: Metabolism > Carbohydrate metabolism

Glycolysis is the process of converting glucose into pyruvate and generating small amounts of ATP (energy) and NADH (reducing power). It is a central pathway that produces important precursor metabolites: six-carbon compounds of glucose-6P and fructose-6P and three-carbon compounds of glycerone-P, glyceraldehyde-3P, glycerate-3P, phosphoenolpyruvate, and pyruvate. Acetyl-CoA, another important precursor metabolite, is produced by oxidative decarboxylation of pyruvate. When the enzyme genes of this pathway are examined in completely sequenced genomes, the reaction steps of three-carbon compounds from glycerone-P to pyruvate form a conserved core module, which is found in almost all organisms and which sometimes contains operon structures in bacterial genomes. Gluconeogenesis is a synthesis pathway of glucose from noncarbohydrate precursors. It is essentially a reversal of glycolysis with minor variations of alternative paths.

## Gluconeogenesis, oxaloacetate => fructose-6P (module M00003, complete in this genome)
1. Oxaloacetate => Phosphoenolpyruvate. ATP + Oxaloacetate <=> ADP + Phosphoenolpyruvate + CO2 (R00341, EC 4.1.1.49). Catalysed by phosphoenolpyruvate carboxykinase (ATP): pckA (CFVI03293_1344).
2. Phosphoenolpyruvate <=> 2-Phospho-D-glycerate. 2-Phospho-D-glycerate <=> Phosphoenolpyruvate + H2O (R00658, EC 4.2.1.11). Catalysed by enolase 1/2/3: eno (CFVI03293_0201).
3. 2-Phospho-D-glycerate <=> 3-Phospho-D-glycerate (R01518, EC 5.4.2.12). Catalysed by 2,3-bisphosphoglycerate-independent phosphoglycerate mutase: pgm (CFVI03293_1399).
4. 3-Phospho-D-glycerate <=> 3-Phospho-D-glyceroyl phosphate. ATP + 3-Phospho-D-glycerate <=> ADP + 3-Phospho-D-glyceroyl phosphate (R01512, EC 2.7.2.3). Catalysed by phosphoglycerate kinase: pgk (CFVI03293_1467).
5. 3-Phospho-D-glyceroyl phosphate <=> D-Glyceraldehyde 3-phosphate. D-Glyceraldehyde 3-phosphate + Orthophosphate + NAD+ <=> 3-Phospho-D-glyceroyl phosphate + NADH + H+ (R01061, EC 1.2.1.12). Catalysed by glyceraldehyde 3-phosphate dehydrogenase (phosphorylating): gapA (CFVI03293_1468).
6. D-Glyceraldehyde 3-phosphate <=> Glycerone phosphate (R01015, EC 5.3.1.1). Catalysed by triosephosphate isomerase (TIM): tpiA (CFVI03293_1466).
7. Glycerone phosphate + D-Glyceraldehyde 3-phosphate <=> D-Fructose 1,6-bisphosphate. D-Fructose 1,6-bisphosphate <=> Glycerone phosphate + D-Glyceraldehyde 3-phosphate (R01068, EC 4.1.2.13). Catalysed by fructose-bisphosphate aldolase, class II: fbaA (CFVI03293_0511).
8. D-Fructose 1,6-bisphosphate => D-Fructose 6-phosphate. D-Fructose 1,6-bisphosphate + H2O <=> D-Fructose 6-phosphate + Orthophosphate (R00762, EC 3.1.3.11). Catalysed by fructose-1,6-bisphosphatase I: fbp (CFVI03293_0955).

## Glycolysis (Embden-Meyerhof pathway), glucose => pyruvate (module M00001, partly present)
1. alpha-D-Glucose => alpha-D-Glucose 6-phosphate. Reaction R01786 or R02189 or R09085. No gene is listed for this step.
2. alpha-D-Glucose 6-phosphate <=> D-Fructose 6-phosphate (R13199, EC 5.3.1.9). Catalysed by glucose-6-phosphate isomerase: pgi (CFVI03293_0079).
3. D-Fructose 6-phosphate => D-Fructose 1,6-bisphosphate. Reaction R00756 or R05805. No gene is listed for this step.
4. D-Fructose 1,6-bisphosphate <=> Glycerone phosphate + D-Glyceraldehyde 3-phosphate. Reaction R01068 (fbaA), as in step 7 of module M00003.
5. Glycerone phosphate <=> D-Glyceraldehyde 3-phosphate. Reaction R01015 (tpiA), as in step 6 of module M00003.
6. D-Glyceraldehyde 3-phosphate <=> 3-Phospho-D-glyceroyl phosphate. Reaction R01061 (gapA), as in step 5 of module M00003.
7. 3-Phospho-D-glyceroyl phosphate <=> 3-Phospho-D-glycerate. Reaction R01512 (pgk), as in step 4 of module M00003.
8. 3-Phospho-D-glycerate <=> 2-Phospho-D-glycerate. Reaction R01518 (pgm), as in step 3 of module M00003.
9. 2-Phospho-D-glycerate <=> Phosphoenolpyruvate. Reaction R00658 (eno), as in step 2 of module M00003.
10. Phosphoenolpyruvate => Pyruvate. ATP + Pyruvate <=> ADP + Phosphoenolpyruvate (R00200, EC 2.7.1.40). Catalysed by pyruvate kinase: pykF (CFVI03293_0626).

## Further reactions
Pyruvate <=> Acetyl-CoA. 2 Reduced ferredoxin + Acetyl-CoA + CO2 + 2 H+ <=> 2 Oxidized ferredoxin + Pyruvate + CoA (R01196, EC 1.2.7.1, 1.2.7.11). Catalysed by 2-oxoglutarate/2-oxoacid ferredoxin oxidoreductase subunit alpha: oorA (CFVI03293_0846); 2-oxoglutarate/2-oxoacid ferredoxin oxidoreductase subunit beta: oorB (CFVI03293_0847); pyruvate-ferredoxin/flavodoxin oxidoreductase: por (CFVI03293_0390).
alpha-D-Glucose 6-phosphate <=> beta-D-Glucose 6-phosphate (R02739, EC 5.3.1.9). Catalysed by glucose-6-phosphate isomerase: pgi.
alpha-D-Glucose 6-phosphate <=> beta-D-Fructose 6-phosphate (R02740, EC 5.3.1.9). Catalysed by glucose-6-phosphate isomerase: pgi.
D-Glucose 1-phosphate <=> alpha-D-Glucose 6-phosphate (R00959, EC 5.4.2.2). Catalysed by phosphomannomutase / phosphoglucomutase: CFVI03293_0103.

## Compounds on the reference map, across all species
Pyruvate; Acetyl-CoA; D-Glucose; Acetate; Oxaloacetate; Thiamin diphosphate; Phosphoenolpyruvate; Acetaldehyde; D-Fructose 6-phosphate; D-Glucose 1-phosphate; Glycerone phosphate; D-Glyceraldehyde 3-phosphate; (S)-Lactate; 3-Phospho-D-glycerate; beta-D-Glucose; 3-Phospho-D-glyceroyl phosphate; alpha-D-Glucose; D-Fructose 1,6-bisphosphate; Ethanol; 2-Phospho-D-glycerate; alpha-D-Glucose 6-phosphate; 2,3-Bisphospho-D-glycerate; beta-D-Glucose 6-phosphate; Salicin; 2-(alpha-Hydroxyethyl)thiamine diphosphate; Arbutin; Arbutin 6-phosphate; Salicin 6-phosphate; Enzyme N6-(lipoyl)lysine; Enzyme N6-(dihydrolipoyl)lysine; [Dihydrolipoyllysine-residue acetyltransferase] S-acetyldihydrolipoyllysine

## Modules complete in this genome
Glycolysis, core module involving three-carbon compounds (M00002)
Gluconeogenesis, oxaloacetate => fructose-6P (M00003)
Pyruvate oxidation, pyruvate => acetyl-CoA (M00307)

## Related pathways
Citrate cycle (TCA cycle); Pentose phosphate pathway; Starch and sucrose metabolism; Pyruvate metabolism; Propanoate metabolism; Carbon fixation by Calvin cycle
